Mannan Metabolism in an organism or community that the file does not name
Subsystem of SRR9205614.asm1 (Gibbons-Lab/2021_microbiome_course_data), a genome-scale metabolic model of an organism or community that the file does not name. It holds 3 reactions and 1 gene.
The model file names no subsystems; reactions are grouped by the subsystem or pathway that their identifiers have in BiGG, VMH, KEGG or MetaCyc, so a group may be only a fragment of its pathway.

- H2O + Mannotetraose => D-Mannose + Mannotriose (beta-1,4) in the cytosol. Mannase, encoded by k141_97_3.
- H2O + Mannotriose (beta-1,4) => D-Mannose + Mannobiose (beta-1,4) in the cytosol. Mannase, encoded by k141_97_3.
- H2O + Mannobiose (beta-1,4) => 2 D-Mannose in the cytosol. Mannase, encoded by k141_97_3.